Starch and sucrose metabolism in Priestia filamentosa
Subsystem of KBase model GCF_000972245.3, a genome-scale metabolic model of Priestia filamentosa. It holds 6 reactions and 7 genes.
The model file names no subsystems; reactions are grouped by the subsystem or pathway that their identifiers have in BiGG, VMH, KEGG or MetaCyc, so a group may be only a fragment of its pathway.

1. maltose glucohydrolase, EC 3.2.1.20
   H2O + Maltose => 2 D-Glucose  (cytosol)
   Genes: BEH_RS14325

2. alpha,alpha-Trehalose:orthophosphate beta-D-glucosyltransferase, EC 2.4.1.64
   Phosphate + TRHL <=> D-Glucose + beta-D-Glucose 1-phosphate  (cytosol)
   Genes: BEH_RS14375

3. Maltose:phosphate 1-beta-D-glucosyltransferase, EC 2.4.1.8
   Phosphate + Maltose <=> D-Glucose + beta-D-Glucose 1-phosphate  (cytosol)
   Genes: BEH_RS14375

4. alpha,alpha-Trehalose-6-phosphate phosphoglucohydrolase, EC 3.2.1.122, 3.2.1.93
   H2O + Trehalose 6-phosphate <=> D-Glucose + D-glucose-6-phosphate  (cytosol)
   Genes: BEH_RS04250

5. Sucrose 6-phosphate fructohydrolase, EC 3.2.1.26
   H2O + 6-Phosphosucrose <=> D-glucose-6-phosphate + D-Fructose  (cytosol)
   Genes: BEH_RS14105 and BEH_RS14225

6. beta-D-Glucose 1-phosphate 1,6-phosphomutase, EC 5.4.2.6
   beta-D-Glucose 1-phosphate <=> beta-D-Glucose 6-phosphate  (cytosol)
   Genes: BEH_RS14370 and BEH_RS23735